Glyoxylate and dicarboxylate metabolism in [Firmicutes] bacterium CAG:321 (metagenomic species pangenome msp_0512)
Subsystem of Gut microbiome atlas model msp_0512, a genome-scale metabolic model of [Firmicutes] bacterium CAG:321 (metagenomic species pangenome msp_0512). It holds 3 reactions.
The model file names no subsystems; reactions are grouped by the subsystem or pathway that their identifiers have in BiGG, VMH, KEGG or MetaCyc, so a group may be only a fragment of its pathway.

1. glycolaldehyde:NAD+ oxidoreductase (rxn00979), EC 1.2.1.21
   H2O + NAD + Glycolaldehyde -> NADH + 2 H+ + Glycolate  (cytosol)

2. (S)-2-Hydroxy-acid:oxygen 2-oxidoreductase (rxn00333), EC 1.1.3.15
   O2 + Glycolate -> H2O2 + Glyoxalate  (cytosol)

3. 2-Phosphoglycolate phosphohydrolase (rxn00980), EC 3.1.3.18
   H2O + 2-Phosphoglycolate -> Phosphate + H+ + Glycolate  (cytosol)